Vitamin B6 metabolism in Cutibacterium acnes TypeIA2 P acn31
Subsystem of AGORA2 Cutibacterium acnes TypeIA2 P acn31, a genome-scale metabolic model of Cutibacterium acnes TypeIA2 P acn31, version 2.01. It holds 10 reactions and 13 genes.

1. Erythrose 4-phosphate dehydrogenase (E4PD), EC 1.2.1.72
   D-Erythrose 4-phosphate + H2O + NAD+ <-> 4-Phospho-D-erythronate + 2 H+ + NADH  (cytosol)
   Genes: 1114969.3.856.peg
   MetaNetX MNXR1822

2. Erythronate 4-phosphate (4per) dehydrogenase (PERD), EC 1.1.1.290
   4-Phospho-D-erythronate + NAD+ <-> H+ + NADH + 2-Oxo-3-hydroxy-4-phosphobutanoate  (cytosol)
   Genes: 1114969.3.1320_4.peg
   MetaNetX MNXR4160

3. O-Phospho-4-hydroxy-L-threonine:2-oxoglutarate aminotransferase (OHPBAT), EC 2.6.1.52
   L-glutamate + 2-Oxo-3-hydroxy-4-phosphobutanoate <-> 2-Oxoglutarate + O-Phospho-4-hydroxy-L-threonine  (cytosol)
   Genes: 1114969.3.505.peg
   MetaNetX MNXR32039

4. 4-Hydroxy-L-threonine synthase (4HTHRS), EC 4.2.3.1
   H2O + O-Phospho-4-hydroxy-L-threonine -> 4-Hydroxy-L-threonine + phosphate  (cytosol)
   Genes: WP_002517967.1 or TIA2EST36_RS06240
   MetaNetX MNXR239

5. Pyridoxine biosynthesis glutamine amidotransferase (PLPS), EC 2.4.2.-
   Glyceraldehyde 3-phosphate + L-glutamine + D-ribulose 5-phosphate(2-) -> L-glutamate + 3 H2O + H+ + phosphate + Pyridoxal 5-phosphate  (cytosol)
   Genes: TIA2EST36_RS04785 or TIA2EST36_RS04780
   MetaNetX MNXR79873

6. Pyridoxamine Kinase (PYDAMK), EC 2.7.1.35
   ATP + Pyridoxamine -> ADP + H+ + Pyridoxamine 5-phosphate  (cytosol)
   Genes: (TIA2EST36_RS06085 or WP_002524933.1) or (TIA2EST36_RS06235 or WP_002517688.1)
   Rhea 25107; KEGG R02493; MetaNetX MNXR103357

7. Pyridoxamine 5-Phosphate Oxidase (PYAM5POr), EC 1.4.3.5
   H2O + O2 + Pyridoxamine 5-phosphate -> Hydrogen peroxide + Ammonium + Pyridoxal 5-phosphate  (cytosol)
   Genes: WP_002514275.1
   MetaNetX MNXR84084

8. Pyridoxal Kinase (PYDXK), EC 2.7.1.35
   ATP + Pyridoxal -> ADP + H+ + Pyridoxal 5-phosphate  (cytosol)
   Genes: 1114969.3.1757_12.peg
   Rhea 10227; KEGG R00174; MetaNetX MNXR103361

9. Pyridoxine Kinase (PYDXNK), EC 2.7.1.35
   ATP + Pyridoxine -> ADP + H+ + Pyridoxine 5-phosphate  (cytosol)
   Genes: (WP_002524933.1 or TIA2EST36_RS06085) or (TIA2EST36_RS06235 or WP_002517688.1)
   Rhea 25111; KEGG R01909; MetaNetX MNXR103362

10. pyridoxine 5-phosphate oxidase (anaerboic (PDX5PO2), EC 1.4.3.5
   NAD+ + Pyridoxine 5-phosphate -> H+ + NADH + Pyridoxal 5-phosphate  (cytosol)